UTI89 (AuReMe/MeneVal): nicotine biosynthesis
Organism: an organism or community that the file does not name
3 reactions and 3 genes.

1. L-aspartate oxidase (L-ASPARTATE-OXID-RXN)
   L-aspartate + dioxygen -> H+ + 2-iminosuccinate + hydrogen peroxide  (cytosol)
   Genes: (UTI89_C2896) or (UTI89_C0747)

2. quinolinate synthetase A (QUINOLINATE-SYNTHA-RXN)
   2-iminosuccinate + glycerone phosphate -> quinolinate + 2 H2O + phosphate  (cytosol)
   Genes: UTI89_C0747

3. nicotinate-nucleotide pyrophosphorylase (carboxylating) (QUINOPRIBOTRANS-RXN)
   5-phospho-α-D-ribose 1-diphosphate + quinolinate + 2 H+ -> CO2 + diphosphate + β-nicotinate D-ribonucleotide  (cytosol)
   Genes: UTI89_C0117

Genes: UTI89_C2896, UTI89_C0747, UTI89_C0117